HeriocheirGB1 (maureencarey/paradigm): Cysteine Metabolism
Organism: an organism or community that the file does not name
4 reactions and 6 genes.
The model file names no subsystems; reactions are grouped by the subsystem or pathway that their identifiers have in BiGG, VMH, KEGG or MetaCyc, so a group may be only a fragment of its pathway.

reaction | equation | compartment | EC | gene rule | PMID
AMPTASECG: Alanyl aminopeptidase (cys-gly) | Cys Gly + H2O => L-Cysteine + Glycine | cytosol | 3.4.13.18, 3.4.11.23, 3.4.13.-, 3.4.11.1, 3.4.11.2 | HERIO_1300-t39_1-p1 or HERIO_1730-t39_1-p1 or HERIO_2350-t39_1-p1 or HERIO_2422-t39_1-p1 | -
CYSDS: Cysteine Desulfhydrase | L-Cysteine + H2O => Hydrogen sulfide + Ammonium + Pyruvate | cytosol | 4.4.1.28, 4.4.1.1, 4.4.1.8 | - | -
SADT2: Sulfate adenyltransferase | ATP + GTP + H2O + Sulfate => Adenosine 5'-phosphosulfate + GDP + Phosphate + Diphosphate | cytosol | 2.7.7.4 | HERIO_1178-t39_1-p1 or HERIO_2186-t39_1-p1 | -
BPNT: 3',5'-bisphosphate nucleotidase | H2O + Adenosine 3',5'-bisphosphate => AMP + Phosphate | cytosol | 3.1.3.97, 3.1.3.7 | - | -

Genes: HERIO_1300-t39_1-p1, HERIO_1730-t39_1-p1, HERIO_2350-t39_1-p1, HERIO_2422-t39_1-p1, HERIO_1178-t39_1-p1, HERIO_2186-t39_1-p1